One subsystem of AGORA2 Staphylococcus aureus M0006, a genome-scale metabolic model of Staphylococcus aureus M0006, version 2.01: 4 reactions and 5 genes.

1. 8-amino-7-oxononanoate synthase, EC 2.3.1.47
   L-alanine + H+ + Pimeloyl-CoA <=> 8-Amino-7-oxononanoate + CO2 + CoA  (cytosol)

2. adenosylmethionine-8-amino-7-oxononanoate transaminase, EC 2.6.1.62
   8-Amino-7-oxononanoate + S-Adenosyl-L-methionine <=> S-Adenosyl-4-methylthio-2-oxobutanoate + 7,8-Diaminononanoate  (cytosol)
   Genes: 1158507.3.493.peg

3. biotin-carboxyl-carrier-protein:carbon-dioxide ligase (ADP-forming)
   Holocarboxylase (biotin covalent bound to Lys residue of apoC) + ATP + Bicarbonate => ADP + Carboxybiotin-carboxyl-carrier protein + H+ + phosphate  (cytosol)
   Genes: UEU_RS15905 and UEU_RS15285 and unknown gene and UEU_RS15900

4. Biotin synthase, EC 2.8.1.6
   S-Adenosyl-L-methionine + Dethiobiotin + Sulfur => Biotin + 5-Deoxyadenosine + H+ + L-methionine  (cytosol)
   Genes: 1158507.3.492.peg

Subsystem: Biotin metabolism